One subsystem of model (SysBioChalmers/EnzymeConstrained_humanModels), a genome-scale metabolic model of Homo sapiens: 387 reactions and 58 genes (part 1 of 3).

1. Transport into the Mitochondria (Carnitine)
   ocosatetraenoylcarnitine [cytosol] <-> ocosatetraenoylcarnitine [mitochondria]
   Genes: SLC25A20

2. Aldehyde Dehydrogenase (Pristanal, NAD)
   H2O + NAD+ + 2(S)-pristanal -> 2 H+ + NADH + pristanic acid  (cytosol)
   Genes: ALDH3A2
   Evidence: PMID 11591435, 8528251

3. Fatty-Acid- Coenzyme A Ligase, EC 6.2.1.3
   ATP + CoA + pristanic acid -> AMP + PPi + Pristanoyl Coenzyme A  (cytosol)
   Genes: SLC27A2
   Evidence: PMID 11591435

4. Transport into the Mitochondria (Carnitine)
   eicosanoylcarnitine [cytosol] <-> eicosanoylcarnitine [mitochondria]
   Genes: SLC25A20

5. C160 Transport into the Mitochondria
   L-palmitoylcarnitine [cytosol] <-> L-palmitoylcarnitine [mitochondria]
   Genes: SLC25A20
   Evidence: PMID 14598172

6. C161 Transport into the Mitochondria, EC 2.3.1.21
   palmitoleoyl-carnitine [cytosol] <-> palmitoleoyl-carnitine [mitochondria]
   Genes: SLC25A20

7. C180 Transport into the Mitochondria
   stearoylcarnitine [cytosol] <-> stearoylcarnitine [mitochondria]
   Genes: SLC25A20
   Evidence: PMID 14598172

8. Transport of Octadecenoyl Coenzyme A into Mitochondrial Matrix, EC 2.3.1.21
   L-carnitine + oleoyl-CoA <-> CoA + octadecenoylcarnitine(5)  (cytosol)
   Genes: CPT1A or CPT1B
   Evidence: PMID 1988962

9. C181 Transport into the Mitochondria, EC 2.3.1.21
   octadecenoylcarnitine(5) [cytosol] <-> octadecenoylcarnitine(5) [mitochondria]
   Genes: SLC25A20
   Evidence: PMID 14598172

10. Transport of Octadecenoyl Coenzyme A into Mitochondrial Matrix, EC 2.3.1.21
   CoA + octadecenoylcarnitine(5) <-> L-carnitine + oleoyl-CoA  (mitochondria)
   Genes: CPT2
   Evidence: PMID 1528846, 1988962

11. C161 Transport into the Mitochondria, EC 2.3.1.21
   CoA + hexadecenoylcarnitine(9) <-> (2E)-hexadecenoyl-CoA + L-carnitine  (mitochondria)
   Genes: CPT2

12. Beta Oxidation Fatty Acid, EC 4.2.1.74
   (2E)-hexadecenoyl-CoA + 4 CoA + 3 FAD + 4 H2O + 4 NAD+ -> 4 acetyl-CoA + 3 FADH2 + 4 H+ + 4 NADH + octanoyl-CoA  (mitochondria)
   Genes: ACADM or ACADS

13. Acetyl Coenzyme A C-Acyltransferase, EC 2.3.1.16
   CoA + 3-Oxo-Cis-8-Tetradecenoyl Coenzyme A <-> acetyl-CoA + Cis-6-Dodecenoyl Coenzyme A  (mitochondria)
   Genes: HADHA or HADHB or ACAA2
   Evidence: PMID 10407780, 7775433

14. Acyl Coenzyme A Oxidase, EC 1.3.3.6
   O2 + Cis-6-Dodecenoyl Coenzyme A -> H2O2 + trans,cis-lauro-2,6-dienoyl-CoA  (mitochondria)
   Genes: ACOX1
   Evidence: PMID 11356164, 7775433

15. Beta Oxidation of Med/Long Chain Fatty Acid, EC 1.3.99.3
   3 CoA + 3 FAD + 3 H2O + 3 NAD+ + octanoyl-CoA -> 4 acetyl-CoA + 3 FADH2 + 3 H+ + 3 NADH  (mitochondria)
   Genes: ACADM or ACADS
   Evidence: PMID 2565344, 3035565

16. Trans-Oct-2-Enoyl Coenzyme A Reductase, EC 1.3.1.38
   NADP+ + octanoyl-CoA <-> (2E)-octenoyl-CoA + H+ + NADPH  (mitochondria)
   Genes: PECR or MECR
   Evidence: PMID 12654921

17. Acyl-CoA Oxidase, EC 1.3.3.6
   octanoyl-CoA + ubiquinone -> (2E)-octenoyl-CoA + ubiquinol  (mitochondria)
   Genes: ACOX3 or ACOX1
   Evidence: PMID 17603022, 1774065, 3597357, 6240978, 7876265

18. Fatty Acid Beta Oxidation (C8->C6), Mitochondrial
   CoA + FAD + H2O + NAD+ + octanoyl-CoA -> acetyl-CoA + FADH2 + H+ + hexanoyl-CoA + NADH  (mitochondria)
   Genes: ACADM and ECHS1 and HADH and ACAA2
   Evidence: PMID 20195903, 20490924

19. Trans-Hex-2-Enoyl Coenzyme A Reductase, EC 1.3.1.38
   (2E)-hexenoyl-CoA + H+ + NADPH <-> hexanoyl-CoA + NADP+  (mitochondria)
   Genes: PECR or MECR
   Evidence: PMID 12654921

20. Acyl-CoA Oxidase, EC 1.3.3.6
   hexanoyl-CoA + ubiquinone -> (2E)-hexenoyl-CoA + ubiquinol  (mitochondria)
   Genes: ACOX3 or ACOX1
   Evidence: PMID 17603022, 1774065, 3597357, 6240978, 7876265

21. Fatty Acid Beta Oxidation (C6:1->C4:0), Mitochondrial
   (2E)-hexenoyl-CoA + CoA + H2O + NAD+ -> acetyl-CoA + butyryl-CoA + H+ + NADH  (mitochondria)
   Genes: ECHS1 and HADH and ACAA2
   Evidence: PMID 20195903, 20490924

22. Fatty Acid Beta Oxidation (C4->C2), Mitochondrial
   butyryl-CoA + CoA + FAD + H2O + NAD+ -> 2 acetyl-CoA + FADH2 + H+ + NADH  (mitochondria)
   Genes: ACADS and ECHS1 and HADH and ACAA2
   Evidence: PMID 20195903, 20490924

23. Fatty Acid Beta Oxidation (C6->C4), Mitochondrial
   CoA + FAD + H2O + hexanoyl-CoA + NAD+ -> acetyl-CoA + butyryl-CoA + FADH2 + H+ + NADH  (mitochondria)
   Genes: ACADM and ECHS1 and HADH and ACAA2
   Evidence: PMID 20195903, 20490924

24. Trans-Hexadec-2-Enoyl Coenzyme A Reductase, EC 1.3.1.38
   NADP+ + palmitoyl-CoA <-> (2E)-hexadecenoyl-CoA + H+ + NADPH  (mitochondria)
   Genes: PECR or MECR
   Evidence: PMID 12654921

25. Carnitine Transferase, EC 2.6.1.1
   (9E)-octadecenoylcarnitine + CoA <-> (2E)-octadecenoyl-CoA + L-carnitine  (mitochondria)
   Genes: CPT2

26. Beta Oxidation Fatty Acid, EC 4.2.1.74
   (2E)-octadecenoyl-CoA + 5 CoA + 4 FAD + 5 H2O + 5 NAD+ -> 5 acetyl-CoA + 4 FADH2 + 5 H+ + 5 NADH + octanoyl-CoA  (mitochondria)
   Genes: ACADM or ACADS

27. Carnitine Transferase
   CoA + Alpha-Linolenyl Carnitine <-> L-carnitine + linolenoyl-CoA  (mitochondria)
   Genes: CPT2

28. R Group Transport into the Mitochondria, EC 1.7.14.1
   CoA + R Total 2 Carnitine <-> L-carnitine + R Total 2 Coenzyme A  (mitochondria)
   Genes: CPT2
   Evidence: PMID 11274214, 1528846, 1988962

29. R Group Transport into the Mitochondria, EC 5.1.3.1
   CoA + R Total 3 Carnitine <-> L-carnitine + R Total 3 Coenzyme A  (mitochondria)
   Genes: CPT2
   Evidence: PMID 11274214, 1528846, 1988962

30. R Group Transport into the Mitochondria
   CoA + R Total Carnitine <-> L-carnitine + R Total Coenzyme A  (mitochondria)
   Genes: CPT2
   Evidence: PMID 11274214, 1528846, 1988962

31. Carnitine Transferase
   CoA + (9Z,12Z,15Z,18Z,21Z)-tetracosapentaenoylcarnitine <-> L-carnitine + (9Z,12Z,15Z,18Z,21Z)-tetracosapentaenoyl-CoA  (mitochondria)
   Genes: CPT2

32. Carnitine Transferase
   CoA + (6Z,9Z,12Z,15Z,18Z)-tetracosapentaenoylcarnitine <-> L-carnitine + (6Z,9Z,12Z,15Z,18Z)-tetracosapentaenoyl-CoA  (mitochondria)
   Genes: CPT2

33. Carnitine Transferase, EC 3.6.1.15
   CoA + (9Z,12Z,15Z,18Z)-tetracosatetraenoylcarnitine <-> L-carnitine + (9Z,12Z,15Z,18Z)-tetracosatetraenoyl-CoA  (mitochondria)
   Genes: CPT2

34. Carnitine Transferase
   CoA + tetradecenoylcarnitine(5) <-> L-carnitine + myristoyl-CoA  (mitochondria)
   Genes: CPT2

35. Transport of 11-Octadecenoyl Carnitine into the Mitochondrial Matrix
   CoA + 11-Octadecenoyl Carnitine <-> L-carnitine + 11-Octadecenoyl Coenzyme A  (mitochondria)
   Genes: CPT2

36. Beta Oxidation Fatty Acid, EC 4.2.1.74
   5 CoA + 4 FAD + 5 H2O + 5 NAD+ + 11-Octadecenoyl Coenzyme A -> 5 acetyl-CoA + 4 FADH2 + 5 H+ + 5 NADH + octanoyl-CoA  (mitochondria)
   Genes: ACADM or ACADS

37. Fatty Acid Beta Oxidation (C18:1->C16:1), Mitochondrial
   CoA + FAD + H2O + NAD+ + 11-Octadecenoyl Coenzyme A -> acetyl-CoA + FADH2 + H+ + NADH + palmitoleoyl-CoA  (mitochondria)
   Genes: ACADVL and HADHA and HADHB
   Evidence: PMID 20195903, 20490924

38. Beta Oxidation Fatty Acid, EC 4.2.1.74
   4 CoA + 3 FAD + 4 H2O + 4 NAD+ + palmitoleoyl-CoA -> 4 acetyl-CoA + 3 FADH2 + 4 H+ + 4 NADH + octanoyl-CoA  (mitochondria)
   Genes: ACADM or ACADS

39. Fatty Acid Beta Oxidation (C16:1->C14:1), Mitochondrial
   CoA + FAD + H2O + NAD+ + palmitoleoyl-CoA -> acetyl-CoA + FADH2 + H+ + NADH + 7-Tetradecenoyl Coenzyme A  (mitochondria)
   Genes: ACADVL and HADHA and HADHB
   Evidence: PMID 20195903, 20490924

40. Fatty Acid Beta Oxidation (C14:1->C12:1), Mitochondrial
   CoA + FAD + H2O + NAD+ + 7-Tetradecenoyl Coenzyme A -> acetyl-CoA + FADH2 + H+ + NADH + 5-Dodecenoyl Coenzyme A  (mitochondria)
   Genes: ACADVL and HADHA and HADHB
   Evidence: PMID 20195903, 20490924

41. Fatty Acid Beta Oxidation (C12:1->C10:1), Mitochondrial
   CoA + FAD + H2O + NAD+ + 5-Dodecenoyl Coenzyme A -> acetyl-CoA + FADH2 + H+ + NADH + trans-3-decenoyl-CoA  (mitochondria)
   Genes: ACADM and ECHS1 and HADH and ACAA2
   Evidence: PMID 20195903, 20490924

42. Fatty Acid Beta Oxidation (C14:1->C14:1Oh), Mitochondrial
   FAD + H2O + 7-Tetradecenoyl Coenzyme A -> FADH2 + 3-Hydroxy Tetradecenoyl-7 Coenzyme A  (mitochondria)
   Genes: ACADVL and HADHA
   Evidence: PMID 21281499

43. Transport of 3-Hydroxytetradecenoyl Coenzyme A from Mitochondria into Cytosol
   3-Hydroxy Tetradecenoyl-7 Coenzyme A [mitochondria] <-> 3-Hydroxy Tetradecenoyl-7 Coenzyme A [cytosol]
   Genes: DBI
   Evidence: PMID 20511713, 11859412, 16908521, 8001684

44. Production of 3-Hydroxytetradecenoyl Carnitine
   L-carnitine + 3-Hydroxy Tetradecenoyl-7 Coenzyme A <-> CoA + 3-Hydroxy Tetradecenoyl-7-Carnitine  (cytosol)
   Genes: CPT1A or CPT1B
   Evidence: PMID 21281499

45. Production of 3-Hydroxyhexadecenoylcoa
   FAD + H2O + palmitoleoyl-CoA -> FADH2 + 3-Hydroxyhexadecenoyl Coenzyme A  (mitochondria)
   Genes: ACADVL and HADHA
   Evidence: PMID 9510849

46. Transport of 3-Hydroxyhexadecenoylcoa from Mitochondria into the Cytosol
   3-Hydroxyhexadecenoyl Coenzyme A [mitochondria] <-> 3-Hydroxyhexadecenoyl Coenzyme A [cytosol]
   Genes: DBI
   Evidence: PMID 20511713, 11859412, 16908521, 8001684

47. Production of 3-Hydroxyhexadecenoylcarnitine
   L-carnitine + 3-Hydroxyhexadecenoyl Coenzyme A <-> CoA + 3-Hydroxyhexadecenoylcarnitine  (cytosol)
   Genes: CPT1A or CPT1B

48. Beta Oxidation of Long Chain Fatty Acid, EC 1.3.99.3
   6 CoA + 6 FAD + 6 H2O + myristoyl-CoA + 6 NAD+ -> 7 acetyl-CoA + 6 FADH2 + 6 H+ + 6 NADH  (mitochondria)
   Genes: ACADM or ACADS
   Evidence: PMID 2565344

49. Trans-Tetradec-2-Enoyl Coenzyme A Reductase, EC 1.3.1.38
   myristoyl-CoA + NADP+ <-> (2E)-tetradecenoyl-CoA + H+ + NADPH  (mitochondria)
   Genes: PECR or MECR
   Evidence: PMID 12654921

50. Acyl-CoA Oxidase, EC 1.3.3.6
   myristoyl-CoA + ubiquinone -> (2E)-tetradecenoyl-CoA + ubiquinol  (mitochondria)
   Genes: ACOX3 or ACOX1
   Evidence: PMID 17603022, 1774065, 3597357, 6240978, 7876265

51. Fatty Acid Beta Oxidation (C14->C12), Mitochondrial
   CoA + FAD + H2O + myristoyl-CoA + NAD+ -> acetyl-CoA + FADH2 + H+ + lauroyl-CoA + NADH  (mitochondria)
   Genes: ACADVL and HADHA and HADHB
   Evidence: PMID 20195903, 20490924

52. Trans-Dodec-2-Enoyl Coenzyme A Reductase, EC 1.3.1.38
   lauroyl-CoA + NADP+ <-> (2E)-dodecenoyl-CoA + H+ + NADPH  (mitochondria)
   Genes: PECR or MECR
   Evidence: PMID 12654921

53. Acyl-CoA Oxidase, EC 1.3.3.6
   lauroyl-CoA + ubiquinone -> (2E)-dodecenoyl-CoA + ubiquinol  (mitochondria)
   Genes: ACOX3 or ACOX1
   Evidence: PMID 17603022, 1774065, 3597357, 6240978, 7876265

54. Fatty Acid Beta Oxidation (C12->C10), Mitochondrial
   CoA + FAD + H2O + lauroyl-CoA + NAD+ -> acetyl-CoA + decanoyl-CoA + FADH2 + H+ + NADH  (mitochondria)
   Genes: ACADM and ECHS1 and HADH and ACAA2
   Evidence: PMID 20195903, 20490924

55. Trans-Dec-2-Enoyl Coenzyme A Reductase, EC 1.3.1.38
   decanoyl-CoA + NADP+ <-> (2E)-decenoyl-CoA + H+ + NADPH  (mitochondria)
   Genes: PECR or MECR
   Evidence: PMID 12654921

56. Fatty Acid Beta Oxidation (C10:1->C8), Mitochondrial
   (2E)-decenoyl-CoA + CoA + H2O + NAD+ -> acetyl-CoA + H+ + NADH + octanoyl-CoA  (mitochondria)
   Genes: ECHS1 and HADH and ACAA2
   Evidence: PMID 20195903, 20490924

57. Acyl-CoA Oxidase, EC 1.3.3.6
   decanoyl-CoA + ubiquinone -> (2E)-decenoyl-CoA + ubiquinol  (mitochondria)
   Genes: ACOX3 or ACOX1
   Evidence: PMID 17603022, 1774065, 3597357, 6240978, 7876265

58. Fatty Acid Beta Oxidation (C10->Ohc10), Mitochondrial
   decanoyl-CoA + FAD + H2O -> (S)-hydroxydecanoyl-CoA + FADH2  (mitochondria)
   Genes: ACADM and ECHS1
   Evidence: PMID 1730577, 1912723, 7318031

59. Transport of (S)-3-Hydroxydecanoyl Coenzyme A from Mitochondria into the Cytosol
   (S)-hydroxydecanoyl-CoA [mitochondria] <-> (S)-hydroxydecanoyl-CoA [cytosol]
   Genes: DBI
   Evidence: PMID 20511713, 11859412, 16908521, 8001684

60. Production of 3-Ohdecanoylcarnitinec
   L-carnitine + (S)-hydroxydecanoyl-CoA <-> CoA + 3-Hydroxydecanoylcarnitine  (cytosol)
   Genes: CPT1A or CPT1B

61. Fatty Acid Beta Oxidation (C10->C8), Mitochondrial
   CoA + decanoyl-CoA + FAD + H2O + NAD+ -> acetyl-CoA + FADH2 + H+ + NADH + octanoyl-CoA  (mitochondria)
   Genes: ACADM and ECHS1 and HADH and ACAA2
   Evidence: PMID 20195903, 20490924

62. Fatty Acid Beta Oxidation (C12->Ohc12), Mitochondrial
   FAD + H2O + lauroyl-CoA -> (S)-3-hydroxydodecanoyl-CoA + FADH2  (mitochondria)
   Genes: ACADM and ECHS1
   Evidence: PMID 1730577

63. Transport of (S)-3-Hydroxydodecanoyl Coenzyme A from Mitochondria into the Cytosol
   (S)-3-hydroxydodecanoyl-CoA [mitochondria] <-> (S)-3-hydroxydodecanoyl-CoA [cytosol]
   Genes: DBI
   Evidence: PMID 20511713, 11859412, 16908521, 8001684

64. Production of 3-Ohdodecanoylcarnitinec
   L-carnitine + (S)-3-hydroxydodecanoyl-CoA <-> CoA + 3-Hydroxydodecanoylcarnitine  (cytosol)
   Genes: CPT1A or CPT1B

65. Fatty Acid Beta Oxidation (C14->C14Oh), Mitochondrial
   FAD + H2O + myristoyl-CoA -> (S)-3-hydroxytetradecanoyl-CoA + FADH2  (mitochondria)
   Genes: ACADVL and HADHA
   Evidence: PMID 11427448

66. Transport of (S)-3-Hydroxytetradecanoyl Coenzyme A from Mitochondria into the Cytosol
   (S)-3-hydroxytetradecanoyl-CoA [mitochondria] <-> (S)-3-hydroxytetradecanoyl-CoA [cytosol]
   Genes: DBI
   Evidence: PMID 20511713, 11859412, 16908521, 8001684

67. Production of 3-Hydroxytetradecanoylcarnitine
   L-carnitine + (S)-3-hydroxytetradecanoyl-CoA <-> CoA + 3-Hydroxy-Tetradecanoyl Carnitine  (cytosol)
   Genes: CPT1A or CPT1B

68. Beta Oxidation of Fatty Acid, EC 4.2.1.74
   5 CoA + 2 FAD + 5 H2O + linolenoyl-CoA + 5 NAD+ -> 5 acetyl-CoA + 2 FADH2 + 5 H+ + 5 NADH + octanoyl-CoA  (mitochondria)
   Genes: ACADM or ACADS

69. Fatty Acid Beta Oxidation (C18:3->C16:3), Mitochondrial
   CoA + FAD + H2O + linolenoyl-CoA + NAD+ -> acetyl-CoA + FADH2 + H+ + NADH + 7,10,13-Hexadecatrienoyl Coenzyme A  (mitochondria)
   Genes: ACADVL and HADHA and HADHB
   Evidence: PMID 20195903, 20490924

70. Fatty Acid Beta Oxidation (C16:3->C14:3), Mitochondrial
   CoA + FAD + H2O + NAD+ + 7,10,13-Hexadecatrienoyl Coenzyme A -> acetyl-CoA + FADH2 + H+ + NADH + 5,8,11-Tetradecatrienoyl Coenzyme A  (mitochondria)
   Genes: ACADVL and HADHA and HADHB
   Evidence: PMID 20195903, 20490924

71. Fatty Acid Beta Oxidation (C14:3->C12:3), Mitochondrial
   CoA + FAD + H2O + NAD+ + 5,8,11-Tetradecatrienoyl Coenzyme A -> acetyl-CoA + FADH2 + H+ + NADH + 3,6,9-Dodecatrienoyl Coenzyme A  (mitochondria)
   Genes: ACADVL and HADHA and HADHB
   Evidence: PMID 20195903, 20490924

72. Isomerization (C12:3), Mitochondrial
   3,6,9-Dodecatrienoyl Coenzyme A -> 2,6,9-Dodecatrienoyl Coenzyme A  (mitochondria)
   Genes: ECI1

73. Fatty Acid Beta Oxidation (C12:3->C10:2), Mitochondrial
   CoA + H2O + NAD+ + 2,6,9-Dodecatrienoyl Coenzyme A -> acetyl-CoA + H+ + NADH + 4,7-Decadienoyl Coenzyme A  (mitochondria)
   Genes: ECHS1 and HADH and ACAA2
   Evidence: PMID 20195903, 20490924

74. Fatty Acid Beta Oxidation (C10:2->C10:3), Mitochondrial
   FAD + 4,7-Decadienoyl Coenzyme A -> FADH2 + 2,4,7-Decatrienoyl Coenzyme A  (mitochondria)
   Genes: ACADM
   Evidence: PMID 15337167

75. Fatty Acid Beta Oxidation (C10:3->C10:2), Mitochondrial
   H+ + NADPH + 2,4,7-Decatrienoyl Coenzyme A -> NADP+ + 3,7-Decadienoyl Coenzyme A  (mitochondria)
   Genes: DECR1
   Evidence: PMID 7818482

76. Isomerization (C10:2), Mitochondrial
   3,7-Decadienoyl Coenzyme A -> 2,7-Decadienoyl Coenzyme A  (mitochondria)
   Genes: ECI1

77. Fatty Acid Beta Oxidation (C10:2->C8:1), Mitochondrial
   CoA + H2O + NAD+ + 2,7-Decadienoyl Coenzyme A -> acetyl-CoA + H+ + NADH + 5-Octenoyl Coenzyme A  (mitochondria)
   Genes: ECHS1 and HADH and ACAA2
   Evidence: PMID 20195903, 20490924

78. Fatty Acid Beta Oxidation (C8:1->C6:1), Mitochondrial
   CoA + FAD + H2O + NAD+ + 5-Octenoyl Coenzyme A -> acetyl-CoA + FADH2 + H+ + NADH + 3-Hexenoyl Coenzyme A  (mitochondria)
   Genes: ACADM and ECHS1 and HADH and ACAA2
   Evidence: PMID 20195903, 20490924

79. Isomerization (C6:1), Mitochondrial
   3-Hexenoyl Coenzyme A -> (2E)-hexenoyl-CoA  (mitochondria)
   Genes: ECI1

80. Hydrolysis of 7, 10, 13-Hexadecatrienoylcoa to 7, 10, 13-Hexadecatrienoic Acid, EC 3.1.2.2
   H2O + 7,10,13-Hexadecatrienoyl Coenzyme A -> CoA + H+ + (Z,Z,Z)-7,10,13-Hexadecatrienoic Acid  (mitochondria)
   Genes: ACOT7 or ACOT8 or ACOT13 or ACOT2
   Evidence: PMID 11755680

81. Beta Oxidation Fatty Acid, EC 4.2.1.74
   5 CoA + 4 FAD + 5 H2O + 5 NAD+ + oleoyl-CoA -> 5 acetyl-CoA + 4 FADH2 + 5 H+ + 5 NADH + octanoyl-CoA  (mitochondria)
   Genes: ACADM or ACADS

82. Arachidonic Acid Transport into the Mitochondria
   arachidonyl-carnitine [cytosol] <-> arachidonyl-carnitine [mitochondria]
   Genes: SLC25A20
   Evidence: PMID 14598172

83. Transport into the Mitochondria (Carnitine)
   (7Z,10Z,13Z,16Z,19Z)-docosapentaenoylcarnitine [cytosol] <-> (7Z,10Z,13Z,16Z,19Z)-docosapentaenoylcarnitine [mitochondria]
   Genes: SLC25A20

84. Transport into the Mitochondria (Carnitine), EC 3.5.4.12
   (4Z,7Z,10Z,13Z,16Z)-docosapentaenoylcarnitine [cytosol] <-> (4Z,7Z,10Z,13Z,16Z)-docosapentaenoylcarnitine [mitochondria]
   Genes: SLC25A20

85. Transport into the Mitochondria (Carnitine)
   eicosatrienoylcarnitine [cytosol] <-> eicosatrienoylcarnitine [mitochondria]
   Genes: SLC25A20

86. Transport of 8Z,11Z,14Z,17Z-Eicosatetraenoylcarnitine, Mitochondrial
   (8Z,11Z,14Z,17Z)-eicosatetraenoylcarnitine [cytosol] <-> (8Z,11Z,14Z,17Z)-eicosatetraenoylcarnitine [mitochondria]
   Genes: SLC25A20

87. Fatty-Acid- Coenzyme A Ligase, EC 6.2.1.3
   ATP + CoA + elaidate <-> (2E)-octadecenoyl-CoA + AMP + PPi  (cytosol)
   Genes: ACSL1
   Evidence: PMID 15292367

88. Carnitine O-Palmitoyltransferase, EC 2.3.1.21
   (2E)-octadecenoyl-CoA + L-carnitine <-> (9E)-octadecenoylcarnitine + CoA  (cytosol)
   Genes: CPT1A or CPT1B

89. Transport of (9E)-Octadecenoylcarnitine, Mitochondrial, EC 2.3.1.21
   (9E)-octadecenoylcarnitine [cytosol] <-> (9E)-octadecenoylcarnitine [mitochondria]
   Genes: SLC25A20

90. Fatty-Acid- Coenzyme A Ligase, EC 6.2.1.3
   ATP + CoA + Phytanate <-> AMP + phytanoyl-CoA + PPi  (cytosol)
   Genes: SLC27A2

91. Beta Oxidation of Long Chain Fatty Acid (Odd Chain), EC 1.3.99.3
   7 CoA + 7 FAD + 7 H2O + heptadecanoyl-CoA + 7 NAD+ -> 7 acetyl-CoA + 7 FADH2 + 7 H+ + 7 NADH + propanoyl-CoA  (mitochondria)
   Genes: ACADM
   Evidence: PMID 2565344

92. Beta Oxidation of Fatty Acid, EC 4.2.1.74
   5 CoA + 3 FAD + 5 H2O + linoleoyl-CoA + 5 NAD+ -> 5 acetyl-CoA + 3 FADH2 + 5 H+ + 5 NADH + octanoyl-CoA  (mitochondria)
   Genes: ACADM or ACADS

93. Beta Oxidation of Fatty Acid, EC 4.2.1.74
   (6Z,9Z)-octadecadienoyl-CoA + 5 CoA + 3 FAD + 5 H2O + 5 NAD+ -> 5 acetyl-CoA + 3 FADH2 + 5 H+ + 5 NADH + octanoyl-CoA  (mitochondria)
   Genes: ACADM or ACADS

94. Beta Oxidation of Long Chain Fatty Acid, EC 4.2.1.74
   CoA + eicosanoyl-CoA + FAD + H2O + NAD+ -> acetyl-CoA + FADH2 + H+ + NADH + stearoyl-CoA  (mitochondria)
   Genes: ACADM or ACADS

95. Beta Oxidation of Long Chain Fatty Acid, EC 1.3.99.3
   CoA + FAD + H2O + NAD+ + stearoyl-CoA -> acetyl-CoA + FADH2 + H+ + NADH + palmitoyl-CoA  (mitochondria)
   Genes: ACADM or ACADS
   Evidence: PMID 2565344, 3035565

96. Beta Oxidation of Long Chain Fatty Acid, EC 1.3.99.3
   7 CoA + 7 FAD + 7 H2O + 7 NAD+ + palmitoyl-CoA -> 8 acetyl-CoA + 7 FADH2 + 7 H+ + 7 NADH  (mitochondria)
   Genes: ACADM or ACADS
   Evidence: PMID 2565344, 3035565

97. Beta Oxidation of Long Chain Fatty Acid, EC 4.2.1.74
   4 CoA + 4 FAD + 4 H2O + 4 NAD+ + palmitoyl-CoA -> 4 acetyl-CoA + 4 FADH2 + 4 H+ + 4 NADH + octanoyl-CoA  (mitochondria)
   Genes: ACADM or ACADS

98. Palmitoyl Coenzyme A:Oxygen 2-Oxidoreductase, EC 1.3.99.3
   palmitoyl-CoA + ubiquinone -> (2E)-hexadecenoyl-CoA + ubiquinol  (mitochondria)
   Genes: ACADVL or ACOX3 or ACADM or ACOX1
   Evidence: PMID 17603022, 1774065, 3597357, 6240978, 7876265

99. Fatty Acid Beta Oxidation (C16->C14), Mitochondrial
   CoA + FAD + H2O + NAD+ + palmitoyl-CoA -> acetyl-CoA + FADH2 + H+ + myristoyl-CoA + NADH  (mitochondria)
   Genes: ACADVL and HADHA and HADHB
   Evidence: PMID 20195903, 20490924

100. Fatty Acid Beta Oxidation (C16->C16Oh), Mitochondrial
   FAD + H2O + palmitoyl-CoA -> FADH2 + 3-Hydroxyhexadecanoyl Coenzyme A  (mitochondria)
   Genes: ACADVL and HADHA
   Evidence: PMID 9510849

101. Transport of 3-Hydroxyhexadecanoylcoa from Mitochondria into the Cytosol
   3-Hydroxyhexadecanoyl Coenzyme A [mitochondria] <-> 3-Hydroxyhexadecanoyl Coenzyme A [cytosol]
   Genes: DBI
   Evidence: PMID 20511713, 11859412, 16908521, 8001684

102. Production of 3-Hydroxyhexadecanoylcarnitinec
   L-carnitine + 3-Hydroxyhexadecanoyl Coenzyme A <-> CoA + 3-Hydroxyhexadecanoylcarnitine  (cytosol)
   Genes: CPT1A or CPT1B

103. Fatty Acid Beta Oxidation (C18->C18Oh), Mitochondrial
   FAD + H2O + stearoyl-CoA -> FADH2 + (S)-3-Hydroxyoctadecanoyl Coenzyme A  (mitochondria)
   Genes: ACADVL and HADHA
   Evidence: PMID 11751554

104. Transport of (S)-3-Hydroxyoctadecanoyl Coenzyme A from Mitochondria into the Cytosol
   (S)-3-Hydroxyoctadecanoyl Coenzyme A [mitochondria] <-> (S)-3-Hydroxyoctadecanoyl Coenzyme A [cytosol]
   Genes: DBI
   Evidence: PMID 20511713, 11859412, 16908521, 8001684

105. Production of 3-Hydroxyoctadecanoylcarnitine
   L-carnitine + (S)-3-Hydroxyoctadecanoyl Coenzyme A <-> CoA + 3-Hydroxyoctadecanoyl Carnitine  (cytosol)
   Genes: CPT1A or CPT1B
   Evidence: PMID 7977144

106. Beta Oxidation of Fatty Acid, EC 4.2.1.74
   CoA + dihomo-gamma-linolenoyl-CoA + FAD + H2O + NAD+ -> acetyl-CoA + FADH2 + gamma-linolenoyl-CoA + H+ + NADH  (mitochondria)
   Genes: ACADM or ACADS

107. Beta Oxidation of Fatty Acid, EC 4.2.1.74
   5 CoA + gamma-linolenoyl-CoA + 5 H2O + 5 NAD+ + 2 O2 -> 5 acetyl-CoA + 5 H+ + 2 H2O2 + 5 NADH + octanoyl-CoA  (mitochondria)
   Genes: ACADM or ACADS

108. Fatty Acid Beta Oxidation (C18:3->C16:3), Mitochondrial
   CoA + FAD + gamma-linolenoyl-CoA + H2O + NAD+ -> acetyl-CoA + FADH2 + H+ + NADH + 4,7,10-Hexadecatrienoyl Coenzyme A  (mitochondria)
   Genes: ACADVL and HADHA and HADHB
   Evidence: PMID 20195903, 20490924

109. Fatty Acid Beta Oxidation (C16:3->C16:4), Mitochondrial
   FAD + 4,7,10-Hexadecatrienoyl Coenzyme A -> FADH2 + 2,4,7,10-Hexadecatetraenoyl Coenzyme A  (mitochondria)
   Genes: ACADVL

110. Fatty Acid Beta Oxidation (C16:4->C16:3), Mitochondrial
   H+ + NADPH + 2,4,7,10-Hexadecatetraenoyl Coenzyme A -> NADP+ + 3,7,10-Hexadecatrienoyl Coenzyme A  (mitochondria)
   Genes: DECR1
   Evidence: PMID 7818482

111. Isomerization (C16:3), Mitochondrial
   3,7,10-Hexadecatrienoyl Coenzyme A -> 2,7,10-Hexadecatrienoyl Coenzyme A  (mitochondria)
   Genes: ECI1

112. Fatty Acid Beta Oxidation (C16:3->C14:2), Mitochondrial
   CoA + H2O + NAD+ + 2,7,10-Hexadecatrienoyl Coenzyme A -> acetyl-CoA + H+ + NADH + 5,8-Tetradecadienoyl Coenzyme A  (mitochondria)
   Genes: HADHA and HADHB
   Evidence: PMID 20195903, 20490924

113. Fatty Acid Beta Oxidation (C14:2->C12:2), Mitochondrial
   CoA + FAD + H2O + NAD+ + 5,8-Tetradecadienoyl Coenzyme A -> acetyl-CoA + FADH2 + H+ + NADH + 3,6-Dodecadienoyl Coenzyme A  (mitochondria)
   Genes: ACADVL and HADHA and HADHB
   Evidence: PMID 20195903, 20490924

114. Isomerization (C12:2), Mitochondrial
   3,6-Dodecadienoyl Coenzyme A -> 2,6-Dodecadienoyl Coenzyme A  (mitochondria)
   Genes: ECI1

115. Fatty Acid Beta Oxidation (C12:2->C10:1), Mitochondrial
   CoA + H2O + NAD+ + 2,6-Dodecadienoyl Coenzyme A -> 4-cis-decenoyl-CoA + acetyl-CoA + H+ + NADH  (mitochondria)
   Genes: ECHS1 and HADH and ACAA2
   Evidence: PMID 20195903, 20490924

116. Acyl Coenzyme A Oxidase, EC 1.3.3.6
   4-cis-decenoyl-CoA + O2 -> 2-trans-4-cis-decadienoyl-CoA + H2O2  (mitochondria)
   Genes: ACOX1
   Evidence: PMID 11356164, 7775433

117. Reduction (C10:2->C10:1), Mitochondrial
   2-trans-4-cis-decadienoyl-CoA + H+ + NADPH -> NADP+ + trans-3-decenoyl-CoA  (mitochondria)
   Genes: DECR1
   Evidence: PMID 7818482

118. Beta Oxidation Fatty Acid, EC 4.2.1.74
   (8Z,11Z,14Z,17Z)-eicosatetraenoyl-CoA + CoA + FAD + H2O + NAD+ -> (6Z,9Z,12Z,15Z)-octadecatetraenoyl-CoA + acetyl-CoA + FADH2 + H+ + NADH  (mitochondria)
   Genes: ACADM or ACADS

119. Beta Oxidation of Fatty Acid, EC 4.2.1.74
   (6Z,9Z,12Z,15Z)-octadecatetraenoyl-CoA + 5 CoA + FAD + 5 H2O + 5 NAD+ -> 5 acetyl-CoA + FADH2 + 5 H+ + 5 NADH + octanoyl-CoA  (mitochondria)
   Genes: ACADM or ACADS

120. Fatty Acid Beta Oxidation (C18:4->C16:4), Mitochondrial
   (6Z,9Z,12Z,15Z)-octadecatetraenoyl-CoA + CoA + FAD + H2O + NAD+ -> acetyl-CoA + FADH2 + H+ + NADH + 4,7,10,13-Hexadecatetraenoyl Coenzyme A  (mitochondria)
   Genes: ACADVL and HADHA and HADHB
   Evidence: PMID 20195903, 20490924

121. Fatty Acid Beta Oxidation (C16:4->C16:5), Mitochondrial
   FAD + 4,7,10,13-Hexadecatetraenoyl Coenzyme A -> FADH2 + 2,4,7,10,13-Hexadecapentaenoyl Coenzyme A  (mitochondria)
   Genes: ACADVL

122. Fatty Acid Beta Oxidation (C16:5->C16:4), Mitochondrial
   H+ + NADPH + 2,4,7,10,13-Hexadecapentaenoyl Coenzyme A -> NADP+ + 3,7,10,13-Hexadecatetraenoyl Coenzyme A  (mitochondria)
   Genes: DECR1
   Evidence: PMID 7818482

123. Isomerization (C16:4), Mitochondrial
   3,7,10,13-Hexadecatetraenoyl Coenzyme A -> 2,7,10,13-Hexadecatetraenoyl Coenzyme A  (mitochondria)
   Genes: ECI1

124. Fatty Acid Beta Oxidation (C16:4->C14:3), Mitochondrial
   CoA + H2O + NAD+ + 2,7,10,13-Hexadecatetraenoyl Coenzyme A -> acetyl-CoA + H+ + NADH + 5,8,11-Tetradecatrienoyl Coenzyme A  (mitochondria)
   Genes: HADHA and HADHB
   Evidence: PMID 20195903, 20490924

125. Beta Oxidation of Long Chain Fatty Acid, EC 4.2.1.74
   (7Z,10Z,13Z,16Z)-docosatetraenoyl-CoA + CoA + FAD + H2O + NAD+ -> acetyl-CoA + arachidonyl-CoA + FADH2 + H+ + NADH  (mitochondria)
   Genes: ACADM or ACADS

126. Beta Oxidation of Long Chain Fatty Acid, EC 1.3.99.3
   arachidonyl-CoA + 9 CoA + 5 FAD + 9 H2O + 9 NAD+ -> 10 acetyl-CoA + 5 FADH2 + 9 H+ + 9 NADH  (mitochondria)
   Genes: ACADM or ACADS
   Evidence: PMID 2565344, 3035565

127. Beta Oxidation of Long Chain Fatty Acid, EC 4.2.1.74
   (4Z,7Z,10Z,13Z,16Z)-docosapentaenoyl-CoA + CoA + H2O + NAD+ + O2 -> (5Z,8Z,11Z,14Z,17Z)-eicosapentaenoyl-CoA + acetyl-CoA + H+ + H2O2 + NADH  (mitochondria)
   Genes: ACADM or ACADS

128. Beta Oxidation of Fatty Acid, EC 4.2.1.74
   (5Z,8Z,11Z,14Z,17Z)-eicosapentaenoyl-CoA + CoA + H2O + NAD+ -> (6Z,9Z,12Z,15Z)-octadecatetraenoyl-CoA + acetyl-CoA + H+ + NADH  (mitochondria)
   Genes: ACADM or ACADS

129. Beta Oxidation of Long Chain Fatty Acid, EC 4.2.1.74
   (4Z,7Z,10Z,13Z,16Z,19Z)-docosahexaenoyl-CoA + CoA + H2O + NAD+ -> (5Z,8Z,11Z,14Z,17Z)-eicosapentaenoyl-CoA + acetyl-CoA + H+ + NADH  (mitochondria)
   Genes: ACADM or ACADS
   Evidence: PMID 2565344, 3035565

130. Beta Oxidation of Long Chain Fatty Acid, EC 4.2.1.74
   (15Z)-tetracosenoyl-CoA + 3 CoA + 3 H2O + 3 NAD+ + 3 O2 -> 3 acetyl-CoA + 3 H+ + 3 H2O2 + 3 NADH + oleoyl-CoA  (peroxisome)
   Genes: (ACAA1 and HSD17B4 and ACOX1) or (ACAA1 and EHHADH and ACOX1)

131. Acetyl Coenzyme A C-Acyltransferase, EC 2.3.1.16
   3-oxo-all-cis-6,9,12,15,18-tetracosapentaenoyl-CoA + CoA + 2 H+ <-> acetyl-CoA + (7Z,10Z,13Z,16Z)-docosatetraenoyl-CoA  (peroxisome)
   Genes: ACAA1
   Evidence: PMID 11734209

132. Beta Oxidation of Long Chain Fatty Acid, EC 4.2.1.74
   CoA + H2O + NAD+ + O2 + (7Z,10Z,13Z,16Z)-docosatetraenoyl-CoA -> acetyl-CoA + arachidonyl-CoA + H+ + H2O2 + NADH  (peroxisome)
   Genes: (ACAA1 and HSD17B4 and ACOX1) or (ACAA1 and EHHADH and ACOX1)

133. Palmitoyl Coenzyme A:L-Carnitine O-Palmitoyltransferase, EC 2.3.1.21
   arachidonyl-CoA + L-carnitine -> CoA + arachidonyl-carnitine  (peroxisome)
   Genes: CPT1A and CPT2
   Evidence: PMID 1735445, 1988962, 2355017, 6361812, 7892212

Subsystem: Fatty acid oxidation